Nucleotide Metabolism in Escherichia coli (genome 562.29027)
Subsystem of BiGGr 562_29027, a genome-scale metabolic model of Escherichia coli (genome 562.29027). It holds 9 reactions and 9 genes.
The model file names no subsystems; reactions are grouped by the subsystem or pathway that their identifiers have in BiGG, VMH, KEGG or MetaCyc, so a group may be only a fragment of its pathway.

1. cytidine kinase (GTP)
   cytidine + GTP(4-) → cytidine 5'-monophosphate(2-) + GDP(3-) + hydron  (cytosol)
   Genes: FMPEIKGO_03116
   Rhea 28162

2. deoxyuridine phosphorylase
   2'-deoxyuridine + hydrogenphosphate ⇌ 2-deoxy-alpha-D-ribose 1-phosphate(2-) + uracil  (cytosol)
   Genes: FMPEIKGO_00710 or FMPEIKGO_00712
   Rhea 22824

3. purine-nucleoside phosphorylase (Deoxyadenosine)
   2'-deoxyadenosine + hydrogenphosphate ⇌ 2-deoxy-alpha-D-ribose 1-phosphate(2-) + adenine  (cytosol)
   Genes: FMPEIKGO_00712
   Rhea 27742

4. uridine kinase (ATP:Uridine)
   ATP(4-) + uridine → ADP(3-) + hydron + uridine 5'-monophosphate(2-)  (cytosol)
   Genes: FMPEIKGO_03116
   Rhea 16825

5. Nucleoside triphosphate pyrophosphorylase (gtp)
   GTP(4-) + water → guanosine 5'-monophosphate(2-) + hydron + diphosphate(3-)  (cytosol)
   Genes: FMPEIKGO_00838 or FMPEIKGO_03816
   Rhea 29391

6. ADPribose diphosphatase
   ADP-D-ribose(2-) + water → adenosine 5'-monophosphate(2-) + 2 hydron + D-ribofuranose 5-phosphate(2-)  (cytosol)
   Genes: FMPEIKGO_04447 or FMPEIKGO_04108
   Rhea 10412

7. Nucleoside triphosphate pyrophosphorylase (itp)
   water + ITP(4-) → hydron + IMP(2-) + diphosphate(3-)  (cytosol)
   Genes: FMPEIKGO_03980
   Rhea 29399

8. Nucleoside triphosphate pyrophosphorylase (xtp)
   water + XTP(4-) → hydron + diphosphate(3-) + 5'-xanthylate(2-)  (cytosol)
   Genes: FMPEIKGO_03980
   Rhea 28610

9. pyridoxamine kinase
   ATP(4-) + pyridoxaminium(1+) → ADP(3-) + hydron + pyridoxamine 5'-phosphate(1-)  (cytosol)
   Genes: FMPEIKGO_03479
   Rhea 25104

Genes: FMPEIKGO_03116, FMPEIKGO_00710, FMPEIKGO_00712, FMPEIKGO_00838, FMPEIKGO_03816, FMPEIKGO_04447, FMPEIKGO_04108, FMPEIKGO_03980, FMPEIKGO_03479